One subsystem of SGB_021 (petemeng/metagenomics-best-practices), a genome-scale metabolic model of an organism or community that the file does not name: 5 reactions and 3 genes.

reaction | equation | compartment | EC | gene rule | PMID
Benzaldehyde:NAD+ oxidoreductase | H2O + NAD + Benzaldehyde <-> 2 H+ + NADH + Benzoate | cytosol | 1.2.1.29 | SGB_021__k141_1197_15 or SGB_021__k141_40548_2 or SGB_021__k141_45155_50 | -
Gentisate aldehyde:NAD+ oxidoreductase | H2O + NAD + Gentisate aldehyde <-> 2 H+ + NADH + Gentisate | cytosol | 1.2.1.29 | SGB_021__k141_1197_15 or SGB_021__k141_40548_2 or SGB_021__k141_45155_50 | -
4-Hydroxyphenylacetaldehyde:NAD+ oxidoreductase | H2O + NAD + 4-Hydroxyphenylacetaldehyde <-> 2 H+ + NADH + 4-Hydroxyphenylacetate | cytosol | 1.2.1.29 | SGB_021__k141_1197_15 or SGB_021__k141_40548_2 or SGB_021__k141_45155_50 | -
3,4-Dihydroxyphenylacetaldehyde:NAD+ oxidoreductase | H2O + NAD + Protocatechuatealdehyde <-> 2 H+ + NADH + Homoprotocatechuate | cytosol | 1.2.1.3 | SGB_021__k141_1197_15 or SGB_021__k141_40548_2 or SGB_021__k141_45155_50 | -
p-cumic aldehyde:NAD+ oxidoreductase | H2O + NAD + Cuminaldehyde <-> 2 H+ + NADH + p-Cumate | cytosol | 1.2.1.29 | SGB_021__k141_1197_15 or SGB_021__k141_40548_2 or SGB_021__k141_45155_50 | -

Subsystem: p-cymene degradation to p-cumate